Alanine and Aspartate Metabolism in an organism or community that the file does not name
Subsystem of iCTH665 (maranasgroup/iCTH669), a genome-scale metabolic model of an organism or community that the file does not name. It holds 5 reactions and 12 genes.
The model file names no subsystems; reactions are grouped by the subsystem or pathway that their identifiers have in BiGG, VMH, KEGG or MetaCyc, so a group may be only a fragment of its pathway.

- L Alanine c => D Alanine c in the cytosol. Alanine racemase (EC 5.1.1.1), encoded by GenBank_alanine_racemase_Clo1313_0288 or GenBank_alanine_racemase_domain_protein_Clo1313_1429. Rhea 20249, 20250, 20251, 20252; KEGG R00401; MetaNetX MNXR626.
- asptrnaasn_c + ATP_c + L Glutamine c + H2O_c => ADP_c + Asn tRNAAsn c + L Glutamate c + H plus c + Phosphate_c in the cytosol. Aspartyl-tRNA(Asn) amidotransferase (EC 6.3.5.6), encoded by GenBank_glutamyl__tRNAGln_amidotransferase,_C_subunit_Clo1313_1181 or GenBank_glutamyl__tRNAGln_amidotransferase,_A_subunit_Clo1313_1182 or GenBank_glutamyl__tRNAGln_amidotransferase,_A_subunit_Clo1313_2305 or GenBank_glutamyl__tRNAGln_amidotransferase,_B_subunit_Clo1313_1183 or GenBank_glutamyl__tRNAGln_amidotransferase,_B_subunit_Clo1313_2304 or GenBank_glutamyl__tRNAGln_amidotransferase,_C_subunit_Clo1313_2306. Rhea 14513, 14514, 14515, 14516; MetaNetX MNXR36000.
- L Glutamate c + Oxaloacetate_c => 2 Oxoglutarate c + L Aspartate c in the cytosol. Aspartate transaminase (EC 2.6.1.1), encoded by GenBank_aminotransferase_class_I_and_II_Clo1313_1467 or GenBank_aminotransferase_class_I_and_II_Clo1313_1657. Rhea 21824, 21825, 21826, 21827; KEGG R00355; MetaNetX MNXR32641.
- L Aspartate c + ATP_c + NH3_c => AMP_c + L Asparagine c + H plus c + PPi_c in the cytosol. Asparagine synthetase (EC 6.3.1.1, 6.3.5.4), encoded by GenBank_aspartate/ammonia_ligase_Clo1313_2163 or GenBank_asparagine_synthase_glutamine__hydrolyzing_Clo1313_1681. Rhea 11372, 11373, 11374, 11375; KEGG R00483; MetaNetX MNXR844.
- L Aspartate c + ATP_c + L Glutamine c + H2O_c => AMP_c + L Asparagine c + L Glutamate c + H plus c + PPi_c in the cytosol. Asparagine synthase (glutamine-hydrolysing) (EC 6.3.5.4), encoded by GenBank_asparagine_synthase_glutamine__hydrolyzing_Clo1313_1681 or GenBank_aspartate/ammonia_ligase_Clo1313_2163. Rhea 12228, 12229, 12230, 12231, 24877; KEGG R00578; MetaNetX MNXR33036.